One subsystem of Path2Models BMID000000141949, a genome-scale metabolic model of Methanocaldococcus infernus (strain DSM 11812 / JCM 15783 / ME): 6 reactions and 6 genes.
The model assigns no subsystems; reactions are grouped by the KEGG pathway of their KEGG reaction, so a group may be only a fragment of its pathway. Arrows are two-way because the pipeline did not curate directions.

1. (S)-malate:NAD+ oxidoreductase, EC 1.1.1.299, 1.1.1.37, 1.1.1.38
   H(+) + NADH(2-) + oxaloacetate ⇌ NAD(+) + (S)-malate  (intracellular)
   Genes: METIN_RS05005 [Metin_1004] or MetaCyc_GHL3_1022_MONOMER
   KEGG R00342

2. Acetyl-CoA:acetyl-CoA C-acetyltransferase, EC 2.3.1.16, 2.3.1.9
   CoA + acetoacetyl-CoA(4-) ⇌ 2 acetyl-CoA(4-)  (intracellular)
   Genes: METIN_RS00285 [Metin_0059]
   KEGG R00238

3. acetyl-CoA:oxaloacetate C-acetyltransferase (thioester-hydrolysing), EC 2.3.3.1, 2.3.3.3, 4.1.3.7
   H2O + acetyl-CoA(4-) + oxaloacetate ⇌ H(+) + CoA + citrate  (intracellular)
   KEGG R00351

4. citrate hydro-lyase (cis-aconitate-forming), EC 4.2.1.3, 4.2.1.4
   H2O + cis-aconitate(3-) ⇌ citrate  (intracellular)
   KEGG R01325

5. L-Glutamate:ammonia ligase (ADP-forming), EC 6.3.1.2
   H(+) + L-glutamine zwitterion + ADP + phosphate ⇌ NH4(+) + ATP + L-glutamate  (intracellular)
   Genes: glnA [Metin_0437] or MetaCyc_GHL3_443_MONOMER
   KEGG R00253

6. Propanoyl-CoA:carbon-dioxide ligase (ADP-forming), EC 6.4.1.3
   H(+) + (S)-methylmalonyl-CoA(5-) + ADP + phosphate ⇌ ATP + bicarbonate + propionyl-CoA(4-)  (intracellular)
   Genes: METIN_RS02135 [Metin_0427]
   KEGG R01859

Subsystem: Glyoxylate and dicarboxylate metabolism